Nostoc-punctiforme (paromita98/RECONSTRUCTION-OF-GENOME-SCALE-METABOLIC-MODEL): type I lipoteichoic acid biosynthesis (S. aureus)
Organism: Nostoc punctiforme
16 reactions and 1 gene.

reaction | equation | compartment | EC | gene rule | PMID
UTP:alpha-D-glucose-1-phosphate uridylyltransferase | UTP + Glucose-1-phosphate <=> PPi + UDP-glucose | cytosol | 2.7.7.64, 2.7.7.9 | - | -
CTP:phosphatidate cytidyltransferase | CTP + 1,2-diacyl-sn-glycerol 3-phosphate <=> PPi + H+ + CDP-diacylglycerol | cytosol | 2.7.7.41 | NC_010628_1_7188014_7187178 | -
CDP-diacylglycerol synthetase (n-C12:0) | CTP + 1,2-didodecanoyl-sn-glycerol 3-phosphate => PPi + H+ + CDP-1,2-didodecanoylglycerol | cytosol | 2.7.7.41 | NC_010628_1_7188014_7187178 | -
CDP-diacylglycerol synthetase (n-C14:0) | CTP + 1,2-ditetradecanoyl-sn-glycerol 3-phosphate => PPi + H+ + CDP-1,2-ditetradecanoylglycerol | cytosol | 2.7.7.41 | NC_010628_1_7188014_7187178 | -
CDP-diacylglycerol synthetase (n-C14:1) | CTP + 1,2-ditetradec-7-enoyl-sn-glycerol 3-phosphate => PPi + H+ + CDP-1,2-ditetradec-7-enoylglycerol | cytosol | 2.7.7.41 | NC_010628_1_7188014_7187178 | -
CDP-diacylglycerol synthetase (n-C16:0) | CTP + 1,2-dihexadecanoyl-sn-glycerol 3-phosphate => PPi + H+ + CDP-1,2-dihexadecanoylglycerol | cytosol | 2.7.7.41 | NC_010628_1_7188014_7187178 | -
CDP-diacylglycerol synthetase (n-C16:1) | CTP + 1,2-dihexadec-9-enoyl-sn-glycerol 3-phosphate => PPi + H+ + CDP-1,2-dihexadec-9-enoylglycerol | cytosol | 2.7.7.41 | NC_010628_1_7188014_7187178 | -
CDP-diacylglycerol synthetase (n-C18:0) | CTP + 1,2-dioctadecanoyl-sn-glycerol 3-phosphate => PPi + H+ + CDP-1,2-dioctadecanoylglycerol | cytosol | 2.7.7.41 | NC_010628_1_7188014_7187178 | -
CDP-diacylglycerol synthetase (n-C18:1) | CTP + 1,2-dioctadec-11-enoyl-sn-glycerol 3-phosphate => PPi + H+ + CDP-1,2-dioctadec-11-enoylglycerol | cytosol | 2.7.7.41 | NC_010628_1_7188014_7187178 | -
isoheptadecanoyl-phosphatidate cytidylyltransferase | CTP + 1,2-diisoheptadecanoyl-sn-glycerol 3-phosphate <=> PPi + H+ + CDP-1,2-diisoheptadecanoylglycerol | cytosol | 2.7.7.41 | NC_010628_1_7188014_7187178 | -
anteisoheptadecanoyl-phosphatidate cytidylyltransferase | CTP + 1,2-dianteisoheptadecanoyl-sn-glycerol 3-phosphate <=> PPi + H+ + CDP-1,2-dianteisoheptadecanoylglycerol | cytosol | 2.7.7.41 | NC_010628_1_7188014_7187178 | -
isotetradecanoyl-phosphatidate cytidylyltransferase | CTP + 1,2-diisotetradecanoyl-sn-glycerol 3-phosphate <=> PPi + H+ + CDP-1,2-diisotetradecanoylglycerol | cytosol | 2.7.7.41 | NC_010628_1_7188014_7187178 | -
isopentadecanoyl-phosphatidate cytidylyltransferase | CTP + 1,2-diisopentadecanoyl-sn-glycerol 3-phosphate <=> PPi + H+ + CDP-1,2-diisopentadecanoylglycerol | cytosol | 2.7.7.41 | NC_010628_1_7188014_7187178 | -
anteisopentadecanoyl-phosphatidate cytidylyltransferase | CTP + 1,2-dianteisopentadecanoyl-sn-glycerol 3-phosphate <=> PPi + H+ + CDP-1,2-dianteisopentadecanoylglycerol | cytosol | 2.7.7.41 | NC_010628_1_7188014_7187178 | -
isohexadecanoyl-phosphatidate cytidylyltransferase | CTP + 1,2-diisohexadecanoyl-sn-glycerol 3-phosphate <=> PPi + H+ + CDP-1,2-diisohexadecanoylglycerol | cytosol | 2.7.7.41 | NC_010628_1_7188014_7187178 | -
CDP-2-O-(3'-hydroxy)geranyl-3-O-geranyl-sn-glycerol synthase | CTP + 2-O-(3’-hydroxy)geranyl-3-O-geranyl-sn-glycerol => PPi + CDP-2-O-(3’-hydroxy)geranyl-3-O-geranyl-sn-glycerol | cytosol | 2.7.7.41 | NC_010628_1_7188014_7187178 | -